# Metabolic pathways - Bacterioplanes sanyensis (part 3 of 7)
KEGG pathway bsan01100
Organism: Bacterioplanes sanyensis (Prokaryotes > Bacteria > other Gammaproteobacteria > Bacterioplanes)
The steps and any description are KEGG's general ones. This genome's genes are matched to them by orthology.

## Adenine ribonucleotide degradation, AMP => Urate (module M00958, complete in this genome)
(1) AMP <=> IMP. Reaction R00181. No gene is listed for this step.
(2) IMP <=> Inosine. IMP + H2O <=> Inosine + Orthophosphate (R01126, EC 3.1.3.5, 3.1.3.-). Catalysed by 5'/3'-nucleotidase: CHH28_08760; 5'-nucleotidase / UDP-sugar diphosphatase: nadN (CHH28_02605); GMP/IMP 5'-nucleotidase: CHH28_03460.
(3) From the substrate of step 1: AMP <=> Adenosine. AMP + H2O <=> Adenosine + Orthophosphate (R00183, EC 3.1.3.5). Catalysed by 5'/3'-nucleotidase: CHH28_08760; 5'-nucleotidase / UDP-sugar diphosphatase: nadN.
(4) Adenosine <=> Inosine. Adenosine + H2O <=> Inosine + Ammonia (R01560, EC 3.5.4.4). Catalysed by purine-nucleoside/S-methyl-5'-thioadenosine phosphorylase / adenosine deaminase: CHH28_09655.
(5) Inosine <=> Hypoxanthine. Inosine + Orthophosphate <=> Hypoxanthine + alpha-D-Ribose 1-phosphate (R01863, EC 2.4.2.1). Catalysed by purine-nucleoside/S-methyl-5'-thioadenosine phosphorylase / adenosine deaminase: CHH28_09655; purine/pyrimidine-nucleoside phosphorylase: CHH28_18445.
(6) Hypoxanthine <=> Xanthine. Hypoxanthine + NAD+ + H2O <=> Xanthine + NADH + H+ (R01768, EC 1.17.1.4). Catalysed by xanthine dehydrogenase small subunit: xdhA (CHH28_01070); xanthine dehydrogenase large subunit: xdhB (CHH28_01065).
(7) Xanthine <=> Urate. Xanthine + NAD+ + H2O <=> Urate + NADH + H+ (R02103, EC 1.17.1.4). Catalysed by xanthine dehydrogenase small subunit: xdhA; xanthine dehydrogenase large subunit: xdhB.

## Ornithine biosynthesis, glutamate => ornithine (module M00028, complete in this genome)
(1) L-Glutamate <=> N-Acetyl-L-glutamate. Acetyl-CoA + L-Glutamate <=> CoA + N-Acetyl-L-glutamate (R00259, EC 2.3.1.1). Catalysed by glutamate N-acetyltransferase / amino-acid N-acetyltransferase: CHH28_00260; amino-acid N-acetyltransferase: CHH28_03145.
(2) N-Acetyl-L-glutamate <=> N-Acetyl-L-glutamate 5-phosphate. ATP + N-Acetyl-L-glutamate <=> ADP + N-Acetyl-L-glutamate 5-phosphate (R02649, EC 2.7.2.8). Catalysed by acetylglutamate kinase: argB (CHH28_03015).
(3) N-Acetyl-L-glutamate 5-phosphate <=> N-Acetyl-L-glutamate 5-semialdehyde. N-Acetyl-L-glutamate 5-semialdehyde + Orthophosphate + NADP+ <=> N-Acetyl-L-glutamate 5-phosphate + NADPH + H+ (R03443, EC 1.2.1.38). Catalysed by N-acetyl-gamma-glutamyl-phosphate reductase: CHH28_05810.
(4) N-Acetyl-L-glutamate 5-semialdehyde <=> N-Acetylornithine. N-Acetylornithine + 2-Oxoglutarate <=> N-Acetyl-L-glutamate 5-semialdehyde + L-Glutamate (R02283, EC 2.6.1.11). Catalysed by acetylornithine/N-succinyldiaminopimelate aminotransferase: CHH28_00710.
(5) N-Acetylornithine <=> L-Ornithine. N-Acetylornithine + L-Glutamate <=> L-Ornithine + N-Acetyl-L-glutamate (R02282, EC 2.3.1.35). Catalysed by glutamate N-acetyltransferase / amino-acid N-acetyltransferase: CHH28_00260.

## Guanine ribonucleotide biosynthesis, IMP => GDP,GTP (module M00050, complete in this genome)
(1) IMP <=> Xanthosine 5'-phosphate. IMP + NAD+ + H2O <=> Xanthosine 5'-phosphate + NADH + H+ (R01130, EC 1.1.1.205). Catalysed by IMP dehydrogenase: CHH28_15370.
(2) Xanthosine 5'-phosphate <=> GMP. ATP + Xanthosine 5'-phosphate + Ammonia <=> AMP + Diphosphate + GMP (R01230, EC 6.3.5.2). Catalysed by GMP synthase (glutamine-hydrolysing): CHH28_15365. Alternatively: ATP + Xanthosine 5'-phosphate + L-Glutamine + H2O <=> AMP + Diphosphate + GMP + L-Glutamate (R01231, EC 6.3.5.2). Catalysed by GMP synthase (glutamine-hydrolysing): CHH28_15365.
(3) GMP <=> GDP. ATP + GMP <=> ADP + GDP (R00332, EC 2.7.4.8). Catalysed by guanylate kinase: CHH28_03065.
(4) GDP <=> GTP. ATP + GDP <=> ADP + GTP (R00330, EC 2.7.4.6). Catalysed by nucleoside-diphosphate kinase: CHH28_11285.

## Pyrimidine ribonucleotide biosynthesis, UMP => UDP/UTP,CDP/CTP (module M00052, complete in this genome)
(1) UMP <=> UDP. ATP + UMP <=> ADP + UDP (R00158, EC 2.7.4.22). Catalysed by uridylate kinase: CHH28_11460.
(2) UDP <=> UTP. ATP + UDP <=> ADP + UTP (R00156, EC 2.7.4.6). Catalysed by nucleoside-diphosphate kinase: CHH28_11285.
(3) UTP <=> CTP. ATP + UTP + Ammonia <=> ADP + Orthophosphate + CTP (R00571, EC 6.3.4.2). Catalysed by CTP synthase: pyrG (CHH28_08730). Alternatively: ATP + UTP + L-Glutamine + H2O <=> ADP + Orthophosphate + CTP + L-Glutamate (R00573, EC 6.3.4.2). Catalysed by CTP synthase: pyrG.
(4) CTP <=> CDP. ATP + CDP <=> ADP + CTP (R00570, EC 2.7.4.6). Catalysed by nucleoside-diphosphate kinase: CHH28_11285.

## Ectoine biosynthesis, aspartate => ectoine (module M00033, complete in this genome)
(1) L-Aspartate <=> 4-Phospho-L-aspartate. Reaction R00480 (CHH28_02320, CHH28_08845), as in step 1 of module M00016.
(2) 4-Phospho-L-aspartate <=> L-Aspartate 4-semialdehyde. Reaction R02291 (asd), as in step 2 of module M00016.
(3) L-Aspartate 4-semialdehyde <=> L-2,4-Diaminobutanoate. L-Glutamate + L-Aspartate 4-semialdehyde <=> 2-Oxoglutarate + L-2,4-Diaminobutanoate (R06977, EC 2.6.1.76). Catalysed by diaminobutyrate-2-oxoglutarate transaminase: ectB (CHH28_02330), CHH28_13035.
(4) L-2,4-Diaminobutanoate <=> N(gamma)-Acetyldiaminobutyrate. L-2,4-Diaminobutanoate + Acetyl-CoA <=> N(gamma)-Acetyldiaminobutyrate + CoA (R06978, EC 2.3.1.178). Catalysed by L-2,4-diaminobutyric acid acetyltransferase: ectA (CHH28_02335).
(5) N(gamma)-Acetyldiaminobutyrate <=> Ectoine. N(gamma)-Acetyldiaminobutyrate <=> H2O + Ectoine (R06979, EC 4.2.1.108). Catalysed by L-ectoine synthase: CHH28_02325.

## ADP-LDmanHep biosynthesis, sedoheptulose-7P => ADP-LDmanHep (module M00064, complete in this genome)
(1) Sedoheptulose 7-phosphate <=> D-glycero-beta-D-manno-Heptose 7-phosphate (R05645, EC 5.3.1.28). Catalysed by D-sedoheptulose 7-phosphate isomerase: CHH28_07270, CHH28_17915.
(2) D-glycero-beta-D-manno-Heptose 7-phosphate <=> D-glycero-beta-D-manno-Heptose 1,7-bisphosphate. ATP + D-glycero-beta-D-manno-Heptose 7-phosphate <=> ADP + D-glycero-beta-D-manno-Heptose 1,7-bisphosphate (R05646, EC 2.7.1.167). Catalysed by D-beta-D-heptose 7-phosphate kinase / D-beta-D-heptose 1-phosphate adenosyltransferase: CHH28_03185.
(3) D-glycero-beta-D-manno-Heptose 1,7-bisphosphate <=> D-glycero-beta-D-manno-Heptose 1-phosphate. D-glycero-beta-D-manno-Heptose 1,7-bisphosphate + H2O <=> D-glycero-beta-D-manno-Heptose 1-phosphate + Orthophosphate (R05647, EC 3.1.3.82). Catalysed by D-glycero-D-manno-heptose 1,7-bisphosphate phosphatase: CHH28_04455.
(4) D-glycero-beta-D-manno-Heptose 1-phosphate <=> ADP-D-glycero-beta-D-manno-heptose. ATP + D-glycero-beta-D-manno-Heptose 1-phosphate <=> Diphosphate + ADP-D-glycero-beta-D-manno-heptose (R05644, EC 2.7.7.70). Catalysed by D-beta-D-heptose 7-phosphate kinase / D-beta-D-heptose 1-phosphate adenosyltransferase: CHH28_03185.
(5) ADP-D-glycero-beta-D-manno-heptose <=> ADP-L-glycero-beta-D-manno-heptose (R05176, EC 5.1.3.20). Catalysed by ADP-L-glycero-D-manno-heptose 6-epimerase: CHH28_03180.

## NAD biosynthesis, aspartate => quinolinate => NAD (module M00115, complete in this genome)
(1) L-Aspartate <=> Iminoaspartate. L-Aspartate + Oxygen <=> Iminoaspartate + Hydrogen peroxide (R00481, EC 1.4.3.16). Catalysed by L-aspartate oxidase: CHH28_11110.
(2) Iminoaspartate <=> Quinolinate. Quinolinate + 2 H2O + Orthophosphate <=> Iminoaspartate + Glycerone phosphate (R04292, EC 2.5.1.72). Catalysed by quinolinate synthase: CHH28_12620.
(3) Quinolinate <=> Nicotinate D-ribonucleotide. Nicotinate D-ribonucleotide + Diphosphate + CO2 <=> Quinolinate + 5-Phospho-alpha-D-ribose 1-diphosphate (R03348, EC 2.4.2.19). Catalysed by nicotinate-nucleotide pyrophosphorylase (carboxylating): CHH28_09780.
(4) Nicotinate D-ribonucleotide <=> Deamino-NAD+. ATP + Nicotinate D-ribonucleotide <=> Diphosphate + Deamino-NAD+ (R03005, EC 2.7.7.18). Catalysed by nicotinate-nucleotide adenylyltransferase: CHH28_19555.
(5) Deamino-NAD+ <=> NAD+. ATP + Deamino-NAD+ + L-Glutamine + H2O <=> AMP + Diphosphate + NAD+ + L-Glutamate (R00257, EC 6.3.5.1). Catalysed by NAD+ synthase (glutamine-hydrolysing): CHH28_09635.

## Pantothenate biosynthesis, valine/L-aspartate => pantothenate (module M00119, complete in this genome)
(1) L-Valine <=> 3-Methyl-2-oxobutanoic acid. Reaction R01214 (CHH28_05745), as in step 5 of module M00019.
(2) 3-Methyl-2-oxobutanoic acid <=> 2-Dehydropantoate. 5,10-Methylenetetrahydrofolate + 3-Methyl-2-oxobutanoic acid + H2O <=> Tetrahydrofolate + 2-Dehydropantoate (R01226, EC 2.1.2.11). Catalysed by 3-methyl-2-oxobutanoate hydroxymethyltransferase: panB (CHH28_19440).
(3) 2-Dehydropantoate <=> (R)-Pantoate. (R)-Pantoate + NADP+ <=> 2-Dehydropantoate + NADPH + H+ (R02472, EC 1.1.1.169). Catalysed by 2-dehydropantoate 2-reductase: CHH28_09025, CHH28_12440.
(4) New starting compound: L-Aspartate <=> beta-Alanine. L-Aspartate <=> beta-Alanine + CO2 (R00489, EC 4.1.1.11). Catalysed by aspartate 1-decarboxylase: CHH28_19450.
(5) (R)-Pantoate + beta-Alanine <=> Pantothenate. ATP + (R)-Pantoate + beta-Alanine <=> AMP + Diphosphate + Pantothenate (R02473, EC 6.3.2.1). Catalysed by pantoate--beta-alanine ligase: CHH28_19445.

## Pentose phosphate pathway, non-oxidative phase, fructose-6P => ribose-5P (module M00007, complete in this genome)
(1) D-Fructose 6-phosphate + D-Glyceraldehyde 3-phosphate <=> D-Erythrose 4-phosphate + D-Xylulose 5-phosphate (R01067, EC 2.2.1.1). Catalysed by transketolase: tkt (CHH28_01490).
(2) D-Erythrose 4-phosphate + D-Fructose 6-phosphate <=> Sedoheptulose 7-phosphate + D-Glyceraldehyde 3-phosphate. Sedoheptulose 7-phosphate + D-Glyceraldehyde 3-phosphate <=> D-Erythrose 4-phosphate + D-Fructose 6-phosphate (R08575, EC 2.2.1.2). Catalysed by transaldolase: tal (CHH28_14240).
(3) Sedoheptulose 7-phosphate + D-Glyceraldehyde 3-phosphate <=> D-Ribose 5-phosphate + D-Xylulose 5-phosphate (R01641, EC 2.2.1.1). Catalysed by transketolase: tkt.
(4) D-Xylulose 5-phosphate <=> D-Ribulose 5-phosphate. D-Ribulose 5-phosphate <=> D-Xylulose 5-phosphate (R01529, EC 5.1.3.1). Catalysed by ribulose-phosphate 3-epimerase: CHH28_16075.
(5) D-Ribulose 5-phosphate <=> D-Ribose 5-phosphate. D-Ribose 5-phosphate <=> D-Ribulose 5-phosphate (R01056, EC 5.3.1.6). Catalysed by ribose 5-phosphate isomerase A: CHH28_05285.

## Coenzyme A biosynthesis, pantothenate => CoA (module M00120, complete in this genome)
(1) Pantothenate <=> D-4'-Phosphopantothenate. ATP + Pantothenate <=> ADP + D-4'-Phosphopantothenate (R03018, EC 2.7.1.33). Catalysed by type III pantothenate kinase: CHH28_01820.
(2) D-4'-Phosphopantothenate <=> (R)-4'-Phosphopantothenoyl-L-cysteine. CTP + D-4'-Phosphopantothenate + L-Cysteine <=> CMP + Diphosphate + (R)-4'-Phosphopantothenoyl-L-cysteine (R04231, EC 6.3.2.5). Catalysed by phosphopantothenoylcysteine decarboxylase / phosphopantothenate---cysteine ligase: coaBC (CHH28_03000).
(3) (R)-4'-Phosphopantothenoyl-L-cysteine <=> Pantetheine 4'-phosphate. (R)-4'-Phosphopantothenoyl-L-cysteine <=> Pantetheine 4'-phosphate + CO2 (R03269, EC 4.1.1.36). Catalysed by phosphopantothenoylcysteine decarboxylase / phosphopantothenate---cysteine ligase: coaBC.
(4) Pantetheine 4'-phosphate <=> Dephospho-CoA. ATP + Pantetheine 4'-phosphate <=> Diphosphate + Dephospho-CoA (R03035, EC 2.7.7.3). Catalysed by pantetheine-phosphate adenylyltransferase: CHH28_02960.
(5) Dephospho-CoA <=> CoA. ATP + Dephospho-CoA <=> ADP + CoA (R00130, EC 2.7.1.24). Catalysed by dephospho-CoA kinase: CHH28_09755.

## Biotin biosynthesis, pimeloyl-ACP/CoA => biotin (module M00123, complete in this genome)
(1) Pimeloyl-[acyl-carrier protein] <=> 8-Amino-7-oxononanoate. Pimeloyl-[acyl-carrier protein] + L-Alanine <=> 8-Amino-7-oxononanoate + Acyl-carrier protein + CO2 (R10124, EC 2.3.1.47). Catalysed by 8-amino-7-oxononanoate synthase: bioF (CHH28_00365).
(2) New starting compound: Pimeloyl-CoA <=> 8-Amino-7-oxononanoate. Pimeloyl-CoA + L-Alanine <=> 8-Amino-7-oxononanoate + CoA + CO2 (R03210, EC 2.3.1.47). Catalysed by 8-amino-7-oxononanoate synthase: bioF.
(3) 8-Amino-7-oxononanoate <=> 7,8-Diaminononanoate. S-Adenosyl-L-methionine + 8-Amino-7-oxononanoate <=> S-Adenosyl-4-methylthio-2-oxobutanoate + 7,8-Diaminononanoate (R03231, EC 2.6.1.62). Catalysed by adenosylmethionine---8-amino-7-oxononanoate aminotransferase: CHH28_00360.
(4) 7,8-Diaminononanoate <=> Dethiobiotin. ATP + 7,8-Diaminononanoate + CO2 <=> ADP + Orthophosphate + Dethiobiotin (R03182, EC 6.3.3.3). Catalysed by dethiobiotin synthetase: bioD (CHH28_00375).
(5) Dethiobiotin <=> Biotin. Dethiobiotin + Sulfur donor + 2 S-Adenosyl-L-methionine + 2 e- + 2 H+ <=> Biotin + 2 L-Methionine + 2 5'-Deoxyadenosine (R01078, EC 2.8.1.6). Catalysed by biotin synthase: bioB (CHH28_07815).

## Molybdenum cofactor biosynthesis, GTP => molybdenum cofactor (module M00880, complete in this genome)
(1) GTP <=> (8S)-3',8-Cyclo-7,8-dihydroguanosine 5'-triphosphate. GTP + S-Adenosyl-L-methionine + Reduced acceptor <=> (8S)-3',8-Cyclo-7,8-dihydroguanosine 5'-triphosphate + 5'-Deoxyadenosine + L-Methionine + Acceptor (R09394, EC 4.1.99.22). Catalysed by GTP 3',8-cyclase: CHH28_05395.
(2) (8S)-3',8-Cyclo-7,8-dihydroguanosine 5'-triphosphate <=> Precursor Z. (8S)-3',8-Cyclo-7,8-dihydroguanosine 5'-triphosphate + H2O <=> Precursor Z + Diphosphate (R11372, EC 4.6.1.17). Catalysed by cyclic pyranopterin monophosphate synthase: moaC (CHH28_05385).
(3) Precursor Z <=> Molybdopterin. Precursor Z + 2 Thiocarboxy-[sulfur-carrier protein] <=> Molybdopterin + 2 Sulfur-carrier protein (R09395, EC 2.8.1.12). Catalysed by molybdopterin synthase catalytic subunit: CHH28_05375.
(4) Molybdopterin <=> Adenylated molybdopterin. ATP + Molybdopterin <=> Diphosphate + Adenylated molybdopterin (R09726, EC 2.7.7.75). Catalysed by molybdopterin adenylyltransferase: moaB (CHH28_05390).
(5) Adenylated molybdopterin <=> Molybdoenzyme molybdenum cofactor. Adenylated molybdopterin + Molybdate <=> Molybdoenzyme molybdenum cofactor + AMP + H2O (R09735, EC 2.10.1.1). Catalysed by molybdopterin molybdotransferase: CHH28_09325.

## Adenine ribonucleotide biosynthesis, IMP => ADP,ATP (module M00049, complete in this genome)
(1) IMP <=> N6-(1,2-Dicarboxyethyl)-AMP. GTP + IMP + L-Aspartate <=> GDP + Orthophosphate + N6-(1,2-Dicarboxyethyl)-AMP (R01135, EC 6.3.4.4). Catalysed by adenylosuccinate synthase: CHH28_09505.
(2) N6-(1,2-Dicarboxyethyl)-AMP <=> AMP. N6-(1,2-Dicarboxyethyl)-AMP <=> Fumarate + AMP (R01083, EC 4.3.2.2). Catalysed by adenylosuccinate lyase: CHH28_15560.
(3) AMP <=> ADP. ATP + AMP <=> 2 ADP (R00127, EC 2.7.4.3). Catalysed by adenylate kinase: CHH28_11205.
(4) ADP <=> ATP. ATP + NDP <=> ADP + Nucleoside triphosphate (R00331, EC 2.7.4.6). Catalysed by nucleoside-diphosphate kinase: CHH28_11285.

## CMP-KDO biosynthesis, ribulose-5P => CMP-KDO (module M00063, complete in this genome)
(1) D-Ribulose 5-phosphate <=> D-Arabinose 5-phosphate. D-Arabinose 5-phosphate <=> D-Ribulose 5-phosphate (R01530, EC 5.3.1.13). Catalysed by arabinose-5-phosphate isomerase: CHH28_08655.
(2) D-Arabinose 5-phosphate <=> 3-Deoxy-D-manno-octulosonate 8-phosphate. 3-Deoxy-D-manno-octulosonate 8-phosphate + Orthophosphate <=> Phosphoenolpyruvate + D-Arabinose 5-phosphate + H2O (R03254, EC 2.5.1.55). Catalysed by 2-dehydro-3-deoxyphosphooctonate aldolase (KDO 8-P synthase): CHH28_09550.
(3) 3-Deoxy-D-manno-octulosonate 8-phosphate <=> 3-Deoxy-D-manno-octulosonate. 3-Deoxy-D-manno-octulosonate 8-phosphate + H2O <=> 3-Deoxy-D-manno-octulosonate + Orthophosphate (R03350, EC 3.1.3.45). Catalysed by 3-deoxy-D-manno-octulosonate 8-phosphate phosphatase (KDO 8-P phosphatase): CHH28_15590.
(4) 3-Deoxy-D-manno-octulosonate <=> CMP-3-deoxy-D-manno-octulosonate. CTP + 3-Deoxy-D-manno-octulosonate <=> Diphosphate + CMP-3-deoxy-D-manno-octulosonate (R03351, EC 2.7.7.38). Catalysed by 3-deoxy-manno-octulosonate cytidylyltransferase (CMP-KDO synthetase): CHH28_15580.

## Histidine degradation, histidine => N-formiminoglutamate => glutamate (module M00045, complete in this genome)
(1) L-Histidine <=> Urocanate. L-Histidine <=> Urocanate + Ammonia (R01168, EC 4.3.1.3). Catalysed by histidine ammonia-lyase: hutH (CHH28_03735).
(2) Urocanate <=> 4-Imidazolone-5-propanoate. 4-Imidazolone-5-propanoate <=> Urocanate + H2O (R02914, EC 4.2.1.49). Catalysed by urocanate hydratase: hutU (CHH28_03730).
(3) 4-Imidazolone-5-propanoate <=> N-Formimino-L-glutamate. 4-Imidazolone-5-propanoate + H2O <=> N-Formimino-L-glutamate (R02288, EC 3.5.2.7). Catalysed by imidazolonepropionase: CHH28_03720.
(4) N-Formimino-L-glutamate <=> N-Formyl-L-glutamate. Reaction R02286. No gene is listed for this step.
(5) N-Formyl-L-glutamate <=> L-Glutamate. Reaction R00525. No gene is listed for this step.
- Alternative to steps 4-5: N-Formimino-L-glutamate <=> L-Glutamate. N-Formimino-L-glutamate + H2O <=> L-Glutamate + Formamide (R02285, EC 3.5.3.8). Catalysed by formiminoglutamase: hutG (CHH28_03715).

## Entner-Doudoroff pathway, glucose-6P => glyceraldehyde-3P + pyruvate (module M00008, complete in this genome)
(1) beta-D-Glucose 6-phosphate <=> D-Glucono-1,5-lactone 6-phosphate. beta-D-Glucose 6-phosphate + NADP+ <=> D-Glucono-1,5-lactone 6-phosphate + NADPH + H+ (R02736, EC 1.1.1.363, 1.1.1.49). Catalysed by glucose-6-phosphate 1-dehydrogenase: zwf (CHH28_12695).
(2) D-Glucono-1,5-lactone 6-phosphate <=> 6-Phospho-D-gluconate. D-Glucono-1,5-lactone 6-phosphate + H2O <=> 6-Phospho-D-gluconate (R02035, EC 3.1.1.31). Catalysed by 6-phosphogluconolactonase: pgl (CHH28_12700).
(3) 6-Phospho-D-gluconate <=> 2-Dehydro-3-deoxy-6-phospho-D-gluconate. 6-Phospho-D-gluconate <=> 2-Dehydro-3-deoxy-6-phospho-D-gluconate + H2O (R02036, EC 4.2.1.12). Catalysed by phosphogluconate dehydratase: CHH28_12705.
(4) 2-Dehydro-3-deoxy-6-phospho-D-gluconate <=> D-Glyceraldehyde 3-phosphate + Pyruvate (R05605, EC 4.1.2.14). Catalysed by 2-dehydro-3-deoxyphosphogluconate aldolase / (4S)-4-hydroxy-2-oxoglutarate aldolase: CHH28_12710.

## Glycine cleavage system (module M00621, complete in this genome)
(1) Glycine + Lipoylprotein <=> [Protein]-S8-aminomethyldihydrolipoyllysine + CO2 (R03425, EC 1.4.4.2). Catalysed by glycine cleavage system P protein (glycine dehydrogenase): gcvP (CHH28_16795).
(2) [Protein]-S8-aminomethyldihydrolipoyllysine + Tetrahydrofolate <=> Dihydrolipoylprotein + 5,10-Methylenetetrahydrofolate + Ammonia (R04125, EC 2.1.2.10). Catalysed by glycine cleavage system T protein (aminomethyltransferase): gcvT (CHH28_16785).
(3) Dihydrolipoylprotein <=> Lipoylprotein. Dihydrolipoylprotein + NAD+ <=> Lipoylprotein + NADH + H+ (R03815, EC 1.8.1.4). Catalysed by dihydrolipoyl dehydrogenase: CHH28_08075, lpdA.
(4) From the substrate of step 2: Glycine + Tetrahydrofolate <=> Ammonia + 5,10-Methylenetetrahydrofolate. Glycine + Tetrahydrofolate + NAD+ <=> 5,10-Methylenetetrahydrofolate + Ammonia + CO2 + NADH + H+ (R01221, EC 1.4.1.27). Catalysed by glycine cleavage system P protein (glycine dehydrogenase): gcvP; dihydrolipoyl dehydrogenase: CHH28_08075, lpdA; glycine cleavage system T protein (aminomethyltransferase): gcvT; glycine cleavage system H protein: gcvH (CHH28_16790).

## Leucine biosynthesis, 2-oxoisovalerate => 2-oxoisocaproate (module M00432, complete in this genome)
(1) 3-Methyl-2-oxobutanoic acid + Acetyl-CoA <=> alpha-Isopropylmalate. alpha-Isopropylmalate + CoA <=> Acetyl-CoA + 3-Methyl-2-oxobutanoic acid + H2O (R01213, EC 2.3.3.13). Catalysed by 2-isopropylmalate synthase: CHH28_00940, CHH28_09920.
(2) alpha-Isopropylmalate => (2R,3S)-3-Isopropylmalate. alpha-Isopropylmalate <=> 2-Isopropylmaleate + H2O (R03968, EC 4.2.1.33). Catalysed by 3-isopropylmalate/(R)-2-methylmalate dehydratase large subunit: leuC (CHH28_15115); 3-isopropylmalate/(R)-2-methylmalate dehydratase small subunit: leuD (CHH28_15110). Then: (2R,3S)-3-Isopropylmalate <=> 2-Isopropylmaleate + H2O (R04001, EC 4.2.1.33). Catalysed by 3-isopropylmalate/(R)-2-methylmalate dehydratase large subunit: leuC; 3-isopropylmalate/(R)-2-methylmalate dehydratase small subunit: leuD.
(3) (2R,3S)-3-Isopropylmalate <=> 4-Methyl-2-oxopentanoate. (2R,3S)-3-Isopropylmalate + NAD+ <=> (2S)-2-Isopropyl-3-oxosuccinate + NADH + H+ (R04426, EC 1.1.1.85). Catalysed by 3-isopropylmalate dehydrogenase: leuB (CHH28_15105). Then: 4-Methyl-2-oxopentanoate + CO2 <=> (2S)-2-Isopropyl-3-oxosuccinate (R01652). Non-enzymatic.

## Lipoic acid biosynthesis, plants and bacteria, octanoyl-ACP => dihydrolipoyl-E2/H (module M00881, complete in this genome)
(1) Octanoyl-[acp] <=> [Lipoyl-carrier protein E2]-N6-octanoyl-L-lysine. Octanoyl-[acp] + Lipoyl-carrier protein E2 <=> [Lipoyl-carrier protein E2]-N6-octanoyl-L-lysine + Acyl-carrier protein (R12427, EC 2.3.1.181). Catalysed by lipoyl(octanoyl) transferase: CHH28_19490.
(2) [Lipoyl-carrier protein E2]-N6-octanoyl-L-lysine <=> Enzyme N6-(dihydrolipoyl)lysine. [Lipoyl-carrier protein E2]-N6-octanoyl-L-lysine + [Fe-S] cluster scaffold protein carrying a [4Fe-4S]2+ cluster + 2 S-Adenosyl-L-methionine + 2 Reduced [2Fe-2S] ferredoxin + 8 H+ <=> Enzyme N6-(dihydrolipoyl)lysine + [Fe-S] cluster scaffold protein + 2 Hydrogen sulfide + 4 Fe2+ + 2 L-Methionine + 2 5'-Deoxyadenosine + 2 Oxidized [2Fe-2S] ferredoxin (R12423, EC 2.8.1.8). Catalysed by lipoyl synthase: lipA (CHH28_00770).
(3) From the substrate of step 1: Octanoyl-[acp] <=> [Glycine cleavage system H]-N6-octanoyl-L-lysine. Octanoyl-[acp] + Glycine cleavage system H <=> [Glycine cleavage system H]-N6-octanoyl-L-lysine + Acyl-carrier protein (R12428, EC 2.3.1.181). Catalysed by lipoyl(octanoyl) transferase: CHH28_19490.
(4) [Glycine cleavage system H]-N6-octanoyl-L-lysine <=> Dihydrolipoylprotein. [Glycine cleavage system H]-N6-octanoyl-L-lysine + [Fe-S] cluster scaffold protein carrying a [4Fe-4S]2+ cluster + 2 S-Adenosyl-L-methionine + 2 Reduced [2Fe-2S] ferredoxin + 8 H+ <=> Dihydrolipoylprotein + [Fe-S] cluster scaffold protein + 2 Hydrogen sulfide + 4 Fe2+ + 2 L-Methionine + 2 5'-Deoxyadenosine + 2 Oxidized [2Fe-2S] ferredoxin (R12424, EC 2.8.1.8). Catalysed by lipoyl synthase: lipA.

## Guanine ribonucleotide degradation, GMP => Urate (module M00959, complete in this genome)
(1) GMP <=> Guanosine. GMP + H2O <=> Guanosine + Orthophosphate (R01227, EC 3.1.3.5, 3.1.3.-). Catalysed by 5'/3'-nucleotidase: CHH28_08760; 5'-nucleotidase / UDP-sugar diphosphatase: nadN; GMP/IMP 5'-nucleotidase: CHH28_03460.
(2) Guanosine <=> Guanine. Guanosine + Orthophosphate <=> Guanine + alpha-D-Ribose 1-phosphate (R02147, EC 2.4.2.1). Catalysed by purine-nucleoside/S-methyl-5'-thioadenosine phosphorylase / adenosine deaminase: CHH28_09655; purine/pyrimidine-nucleoside phosphorylase: CHH28_18445.
(3) Guanine <=> Xanthine. Guanine + H2O <=> Xanthine + Ammonia (R01676, EC 3.5.4.3). Catalysed by guanine deaminase: guaD (CHH28_01035).
(4) Xanthine <=> Urate. Reaction R02103 (xdhA, xdhB), as in step 7 of module M00958.

## UDP-MurNAc biosynthesis, anhMurNAc => UDP-MurNAc (module M00996, complete in this genome)
(1) 1,6-Anhydro-N-acetyl-beta-muramate <=> N-Acetylmuramic acid 6-phosphate. ATP + 1,6-Anhydro-N-acetyl-beta-muramate + H2O <=> ADP + N-Acetylmuramic acid 6-phosphate (R12755, EC 2.7.1.170). Catalysed by anhydro-N-acetylmuramic acid kinase: CHH28_05835.
(2) N-Acetylmuramic acid 6-phosphate <=> N-Acetylmuramate. N-Acetylmuramic acid 6-phosphate + H2O <=> N-Acetylmuramate + Orthophosphate (R11785, EC 3.1.3.105). Catalysed by N-acetyl-D-muramate 6-phosphate phosphatase: CHH28_17690.
(3) N-Acetylmuramate <=> N-Acetylmuramic acid alpha-1-phosphate. N-Acetylmuramate + ATP <=> N-Acetylmuramic acid alpha-1-phosphate + ADP (R11024, EC 2.7.1.221). Catalysed by N-acetylmuramate 1-kinase: CHH28_01325.
(4) N-Acetylmuramic acid alpha-1-phosphate <=> UDP-N-acetylmuramate. N-Acetylmuramic acid alpha-1-phosphate + UTP <=> UDP-N-acetylmuramate + Diphosphate (R11025, EC 2.7.7.99). Catalysed by N-acetyl-alpha-D-muramate 1-phosphate uridylyltransferase: CHH28_01320.

## Serine biosynthesis, glycerate-3P => serine (module M00020, complete in this genome)
(1) 3-Phospho-D-glycerate <=> 3-Phosphonooxypyruvate. 3-Phospho-D-glycerate + NAD+ <=> 3-Phosphonooxypyruvate + NADH + H+ (R01513, EC 1.1.1.95). Catalysed by D-3-phosphoglycerate dehydrogenase / 2-oxoglutarate reductase: CHH28_01710.
(2) 3-Phosphonooxypyruvate <=> O-Phospho-L-serine. O-Phospho-L-serine + 2-Oxoglutarate <=> 3-Phosphonooxypyruvate + L-Glutamate (R04173, EC 2.6.1.52). Catalysed by phosphoserine aminotransferase: CHH28_17670.
(3) O-Phospho-L-serine <=> L-Serine. O-Phospho-L-serine + H2O <=> L-Serine + Orthophosphate (R00582, EC 3.1.3.3). Catalysed by phosphoserine phosphatase: serB (CHH28_09370); phosphoserine / homoserine phosphotransferase: thrH.

## Proline biosynthesis, glutamate => proline (module M00015, complete in this genome)
(1) L-Glutamate <=> L-Glutamyl 5-phosphate. ATP + L-Glutamate <=> ADP + L-Glutamyl 5-phosphate (R00239, EC 2.7.2.11). Catalysed by glutamate 5-kinase: CHH28_09545.
(2) L-Glutamyl 5-phosphate <=> L-Glutamate 5-semialdehyde. L-Glutamate 5-semialdehyde + Orthophosphate + NADP+ <=> L-Glutamyl 5-phosphate + NADPH + H+ (R03313, EC 1.2.1.41). Catalysed by glutamate-5-semialdehyde dehydrogenase: CHH28_19550.
(3) L-Glutamate 5-semialdehyde <=> (S)-1-Pyrroline-5-carboxylate. L-Glutamate 5-semialdehyde <=> (S)-1-Pyrroline-5-carboxylate + H2O (R03314). Non-enzymatic.
(4) (S)-1-Pyrroline-5-carboxylate <=> L-Proline. L-Proline + NADP+ <=> (S)-1-Pyrroline-5-carboxylate + NADPH + H+ (R01251, EC 1.5.1.2). Catalysed by pyrroline-5-carboxylate reductase: CHH28_05350.

## Betaine biosynthesis, choline => betaine (module M00555, complete in this genome)
(1) Choline <=> Betaine aldehyde. Choline + Acceptor <=> Betaine aldehyde + Reduced acceptor (R01025, EC 1.1.99.1). Catalysed by choline dehydrogenase: betA (CHH28_12315).
(2) Betaine aldehyde <=> Betaine. Betaine aldehyde + NAD+ + H2O <=> Betaine + NADH + 2 H+ (R02565, EC 1.2.1.8). Catalysed by betaine-aldehyde dehydrogenase: CHH28_12310. Alternatively: Betaine aldehyde + NADP+ + H2O <=> Betaine + NADPH + 2 H+ (R02566, EC 1.2.1.8). Catalysed by betaine-aldehyde dehydrogenase: CHH28_12310.

## Phosphatidylethanolamine (PE) biosynthesis, PA => PS => PE (module M00093, complete in this genome)
(1) Phosphatidate <=> CDP-diacylglycerol. CTP + Phosphatidate <=> Diphosphate + CDP-diacylglycerol (R01799, EC 2.7.7.41). Catalysed by phosphatidate cytidylyltransferase: CHH28_11475.
(2) CDP-diacylglycerol <=> Phosphatidylserine. CDP-diacylglycerol + L-Serine <=> CMP + Phosphatidylserine (R01800, EC 2.7.8.8). Catalysed by CDP-diacylglycerol---serine O-phosphatidyltransferase: pssA (CHH28_06800).
(3) Phosphatidylserine <=> Phosphatidylethanolamine. Phosphatidylserine <=> Phosphatidylethanolamine + CO2 (R02055, EC 4.1.1.65). Catalysed by phosphatidylserine decarboxylase: psd (CHH28_09400).

## Arginine biosynthesis, ornithine => arginine (module M00844, complete in this genome)
(1) Carbamoyl phosphate + L-Ornithine <=> L-Citrulline. Carbamoyl phosphate + L-Ornithine <=> Orthophosphate + L-Citrulline (R01398, EC 2.1.3.3). Catalysed by ornithine carbamoyltransferase: argF (CHH28_02190), argF (CHH28_18580).
(2) L-Citrulline + L-Aspartate <=> N-(L-Arginino)succinate. ATP + L-Citrulline + L-Aspartate <=> AMP + Diphosphate + N-(L-Arginino)succinate (R01954, EC 6.3.4.5). Catalysed by argininosuccinate synthase: CHH28_18040.
(3) N-(L-Arginino)succinate <=> L-Arginine + Fumarate. N-(L-Arginino)succinate <=> Fumarate + L-Arginine (R01086, EC 4.3.2.1). Catalysed by argininosuccinate lyase: argH (CHH28_03820).

## GDP-D-Rha biosynthesis, GDP-Man => GDP-D-Rha (module M01018, complete in this genome)
(1) GDP-mannose <=> GDP-4-dehydro-6-deoxy-D-mannose. GDP-mannose <=> GDP-4-dehydro-6-deoxy-D-mannose + H2O (R00888, EC 4.2.1.47). Catalysed by GDPmannose 4,6-dehydratase: CHH28_01975.
(2) GDP-4-dehydro-6-deoxy-D-mannose <=> GDP-6-deoxy-D-mannose. GDP-6-deoxy-D-mannose + NAD+ <=> GDP-4-dehydro-6-deoxy-D-mannose + NADH + H+ (R03397, EC 1.1.1.281). Catalysed by GDP-4-dehydro-6-deoxy-D-mannose reductase: CHH28_01970. Alternatively: GDP-6-deoxy-D-mannose + NADP+ <=> GDP-4-dehydro-6-deoxy-D-mannose + NADPH + H+ (R03399, EC 1.1.1.281). Catalysed by GDP-4-dehydro-6-deoxy-D-mannose reductase: CHH28_01970.

## Cysteine biosynthesis, serine => cysteine (module M00021, complete in this genome)
(1) L-Serine <=> O-Acetyl-L-serine. L-Serine + Acetyl-CoA <=> O-Acetyl-L-serine + CoA (R00586, EC 2.3.1.30). Catalysed by serine O-acetyltransferase: cysE (CHH28_11270).
(2) O-Acetyl-L-serine + Hydrogen sulfide <=> L-Cysteine. O-Acetyl-L-serine + Hydrogen sulfide <=> L-Cysteine + Acetate (R00897, EC 2.5.1.47). Catalysed by cysteine synthase: cysK (CHH28_16950).

## GABA biosynthesis, eukaryotes, putrescine => GABA (module M00135, complete in this genome)
(1) Putrescine <=> N-Acetylputrescine. Reaction R01156. No gene is listed for this step.
(2) N-Acetylputrescine <=> N4-Acetylaminobutanal. N-Acetylputrescine + H2O + Oxygen <=> N4-Acetylaminobutanal + Ammonia + Hydrogen peroxide (R04025, EC 1.4.3.4). Catalysed by monoamine oxidase: CHH28_02305.
(3) N4-Acetylaminobutanal <=> 4-Acetamidobutanoate. N4-Acetylaminobutanal + NAD+ + H2O <=> 4-Acetamidobutanoate + NADH + H+ (R05050, EC 1.2.1.3). Catalysed by aldehyde dehydrogenase (NAD+): CHH28_00815.
(4) 4-Acetamidobutanoate <=> 4-Aminobutanoate. Reaction R01987. No gene is listed for this step.

## Glutathione biosynthesis, glutamate => glutathione (module M00118, complete in this genome)
(1) L-Glutamate <=> gamma-L-Glutamyl-L-cysteine. ATP + L-Glutamate + L-Cysteine <=> ADP + Orthophosphate + gamma-L-Glutamyl-L-cysteine (R00894, EC 6.3.2.2). Catalysed by glutamate---cysteine ligase: CHH28_03495.
(2) gamma-L-Glutamyl-L-cysteine <=> Glutathione. ATP + gamma-L-Glutamyl-L-cysteine + Glycine <=> ADP + Orthophosphate + Glutathione (R00497, EC 6.3.2.3). Catalysed by glutathione synthase: CHH28_05500.

## Proline degradation, proline => glutamate (module M00970, complete in this genome)
(1) L-Proline <=> (S)-1-Pyrroline-5-carboxylate. L-Proline + Quinone <=> (S)-1-Pyrroline-5-carboxylate + Hydroquinone (R01253, EC 1.5.5.2). Catalysed by RHH-type transcriptional regulator, proline utilization regulon repressor / proline dehydrogenase / delta 1-pyrroline-5-carboxylate dehydrogenase: CHH28_19155.
(2) (S)-1-Pyrroline-5-carboxylate <=> L-Glutamate 5-semialdehyde. L-Glutamate 5-semialdehyde <=> (S)-1-Pyrroline-5-carboxylate + H2O (R03314). Non-enzymatic.
(3) L-Glutamate 5-semialdehyde <=> L-Glutamate. L-Glutamate 5-semialdehyde + NADP+ + H2O <=> L-Glutamate + NADPH + H+ (R13148, EC 1.2.1.88). Catalysed by RHH-type transcriptional regulator, proline utilization regulon repressor / proline dehydrogenase / delta 1-pyrroline-5-carboxylate dehydrogenase: CHH28_19155.

## UDP-GlcA/GalA biosynthesis, UDP-Glc => UDP-GlcA => UDP-GalA (module M00999, complete in this genome)
(1) UDP-glucose <=> UDP-glucuronate. UDP-glucose + H2O + 2 NAD+ <=> UDP-glucuronate + 2 NADH + 2 H+ (R00286, EC 1.1.1.22). Catalysed by UDPglucose 6-dehydrogenase: CHH28_12510, CHH28_14480.
(2) UDP-glucuronate <=> UDP-D-galacturonate (R01385, EC 5.1.3.6). Catalysed by UDP-glucuronate 4-epimerase: CHH28_15585.

## Pentose phosphate pathway (Pentose phosphate cycle) (module M00004, partly present)
(1) beta-D-Glucose 6-phosphate <=> D-Glucono-1,5-lactone 6-phosphate. Reaction R02736 (zwf), as in step 1 of module M00008. Alternatively: beta-D-Glucose 6-phosphate + NAD+ <=> D-Glucono-1,5-lactone 6-phosphate + NADH + H+ (R10907, EC 1.1.1.363). Catalysed by glucose-6-phosphate 1-dehydrogenase: zwf.
(2) D-Glucono-1,5-lactone 6-phosphate <=> 6-Phospho-D-gluconate. Reaction R02035 (pgl), as in step 2 of module M00008.
(3) 6-Phospho-D-gluconate <=> D-Ribulose 5-phosphate. Reaction R01528 or R10221. No gene is listed for this step.
(4) D-Ribulose 5-phosphate <=> D-Xylulose 5-phosphate. Reaction R01529 (CHH28_16075), as in step 4 of module M00007.
(5) From the product of step 3: D-Ribulose 5-phosphate <=> D-Ribose 5-phosphate. Reaction R01056 (CHH28_05285), as in step 5 of module M00007.
(6) D-Ribose 5-phosphate + D-Xylulose 5-phosphate <=> Sedoheptulose 7-phosphate + D-Glyceraldehyde 3-phosphate. Reaction R01641 (tkt), as in step 3 of module M00007.
(7) Sedoheptulose 7-phosphate + D-Glyceraldehyde 3-phosphate <=> D-Erythrose 4-phosphate + D-Fructose 6-phosphate. Reaction R08575 (tal), as in step 2 of module M00007.
(8) D-Erythrose 4-phosphate + D-Xylulose 5-phosphate <=> D-Fructose 6-phosphate + D-Glyceraldehyde 3-phosphate. Reaction R01067 (tkt), as in step 1 of module M00007.
(9) D-Fructose 6-phosphate <=> alpha-D-Glucose 6-phosphate. alpha-D-Glucose 6-phosphate <=> D-Fructose 6-phosphate (R13199, EC 5.3.1.9). Catalysed by glucose-6-phosphate isomerase: CHH28_19455.
(10) alpha-D-Glucose 6-phosphate <=> beta-D-Glucose 6-phosphate (R02739, EC 5.1.3.15, 5.3.1.9). Catalysed by glucose-6-phosphate 1-epimerase: CHH28_18080; glucose-6-phosphate isomerase: CHH28_19455.

## KDO2-lipid A biosynthesis, Raetz pathway, LpxL-LpxM type (module M00060, partly present)
(1) UDP-N-acetyl-alpha-D-glucosamine <=> UDP-3-O-(3-hydroxytetradecanoyl)-N-acetylglucosamine. (3R)-3-Hydroxytetradecanoyl-[acyl-carrier protein] + UDP-N-acetyl-alpha-D-glucosamine <=> Acyl-carrier protein + UDP-3-O-(3-hydroxytetradecanoyl)-N-acetylglucosamine (R04567, EC 2.3.1.129). Catalysed by UDP-N-acetylglucosamine acyltransferase: CHH28_11510.
(2) UDP-3-O-(3-hydroxytetradecanoyl)-N-acetylglucosamine <=> UDP-3-O-(3-hydroxytetradecanoyl)-D-glucosamine. UDP-3-O-(3-hydroxytetradecanoyl)-N-acetylglucosamine + H2O <=> UDP-3-O-(3-hydroxytetradecanoyl)-D-glucosamine + Acetate (R04587, EC 3.5.1.108). Catalysed by UDP-3-O-[3-hydroxymyristoyl] N-acetylglucosamine deacetylase: CHH28_00275.
